SRR9220513.asm1 (Gibbons-Lab/2021_microbiome_course_data): NAD Metabolism
Organism: an organism or community that the file does not name
3 reactions and 3 genes.
The model file names no subsystems; reactions are grouped by the subsystem or pathway that their identifiers have in BiGG, VMH, KEGG or MetaCyc, so a group may be only a fragment of its pathway.

reaction | equation | compartment | EC | gene rule | PMID
NADS2: Nicotinate-mononucleotide adenylyltransferase | ATP + Deamino-NAD+ + L-Glutamine + H2O → AMP + L-Glutamate + H+ + NAD+ + Diphosphate | cytosol | 6.3.5.1 | k141_26_10 | -
PNP: Purine nucleoside phosphorylase | Phosphate + N Ribosylnicotinamide ⇌ H+ + Nicotinamide + Alpha-D-Ribose 1-phosphate | cytosol | 2.4.2.1 | k141_46_14 or k141_46_15 | -
NP1: Nucleotide phosphatase | H+ + Nicotinate + Alpha-D-Ribose 1-phosphate → Nicotinate D-ribonucleoside + Phosphate | cytosol | 2.4.2.1 | k141_46_15 | -